TBepimetabat3207Balanced (celawson87/reverseEcology): Beta-Glucoside Metabolism|Fructooligosaccharides(FOS) and Raffinose Utilization|Sugar utilization in Thermotogales|Sucrose Metabolism
Organism: an organism or community that the file does not name
3 reactions and 1 gene.

- H2O + CELB -> 2 D-Glucose in the cytoplasm. 1,4-beta-D-Glucan glucohydrolase (EC 3.2.1.74, 3.2.1.21), encoded by kb|g.236056.CDS.24.
- H2O + alpha-Methyl-D-glucoside <-> D-Glucose + Methanol in the cytoplasm. beta-glucosidase (methyl-alpha-D-glucoside) (EC 3.2.1.21), encoded by kb|g.236056.CDS.24.
- H2O + beta-Methylglucoside <-> D-Glucose + Methanol in the cytoplasm. beta-glucosidase (EC 3.2.1.21), encoded by kb|g.236056.CDS.24.